# Cardiolipin Biosynthesis CL(18:1(11Z)/18:1(9Z)/18:1(11Z)/22:5(7Z,10Z,13Z,16Z,19Z)) (SMP0078808, PW079824)

Organism: Bos taurus
Category: Metabolite Pathway / Metabolic
Propagated by homology from SMP0028610

## Description
Cardiolipin (CL) is an important component of the inner mitochondrial membrane where it constitutes about 20% of the total lipid composition. It is essential for the optimal function of numerous enzymes that are involved in mitochondrial energy metabolism. (Wikipedia) Cardiolipin biosynthesis occurs mainly in the mitochondria, but there also exists an alternative synthesis route for CDP-diacylglycerol that takes place in the endoplasmic reticulum. This second route may supplement this pathway. All membrane-localized enzymes are coloured dark green in the image. First, dihydroxyacetone phosphate (or glycerone phosphate) from glycolysis is used by the cytosolic enzyme glycerol-3-phosphate dehydrogenase [NAD(+)] to synthesize sn-glycerol 3-phosphate. Second, the mitochondrial outer membrane enzyme glycerol-3-phosphate acyltransferase esterifies an acyl-group to the sn-1 position of sn-glycerol 3-phosphate to form 1-acyl-sn-glycerol 3-phosphate (lysophosphatidic acid or LPA). Third, the enzyme 1-acyl-sn-glycerol-3-phosphate acyltransferase converts LPA into phosphatidic acid (PA or 1,2-diacyl-sn-glycerol 3-phosphate) by esterifying an acyl-group to the sn-2 position of the glycerol backbone. PA is then transferred to the inner mitochondrial membrane to continue cardiolipin synthesis. Fourth, magnesium-dependent phosphatidate cytidylyltransferase catalyzes the conversion of PA into CDP-diacylglycerol. Fifth, CDP-diacylglycerol--glycerol-3-phosphate 3-phosphatidyltransferase synthesizes phosphatidylglycerophosphate (PGP). Sixth, phosphatidylglycerophosphatase and protein-tyrosine phosphatase dephosphorylates PGP to form phosphatidylglycerol (PG). Last, cardiolipin synthase catalyzes the synthesis of cardiolipin by transferring a phosphatidyl group from a second CDP-diacylglycerol to PG. It requires a divalent metal cation cofactor.

## Proteins
Glycerol-3-phosphate dehydrogenase [NAD(+)], cytoplasmic (GPD1, Q5EA88); Phosphatidate cytidylyltransferase 2 (CDS2, A0JNC1); Dihydroxyacetone phosphate acyltransferase (GNPAT, A4IF87); CDP-diacylglycerol--glycerol-3-phosphate 3-phosphatidyltransferase, mitochondrial (PGS1, Q2KJ28); CRLS1 protein (CRLS1, A5PJS7); Protein tyrosine phosphatase, mitochondrial 1 (PTPMT1, Q2NKZ7); 1-acyl-sn-glycerol-3-phosphate acyltransferase delta (AGPAT4, Q5E9R2)

## Metabolites
CDP-DG(18:1(11Z)/18:1(9Z)); CDP-DG(18:1(11Z)/22:5(7Z,10Z,13Z,16Z,19Z)); CL(18:1(11Z)/18:1(9Z)/18:1(11Z)/22:5(7Z,10Z,13Z,16Z,19Z)); Coenzyme A; Cytidine monophosphate; Cytidine triphosphate; Dihydroxyacetone phosphate; Glycerol 3-phosphate; Hydrogen Ion; LPA(18:1(11Z)/0:0); NAD; NADH; Oleoyl-CoA; PA(18:1(11Z)/18:1(9Z)); PG(18:1(11Z)/18:1(9Z)); PGP(18:1(11Z)/18:1(9Z)); Phosphate; Pyrophosphate; Water; cis-Vaccenoyl-CoA

## Reactions and transport
1. NADH + Dihydroxyacetone phosphate + Hydrogen Ion => NAD + Glycerol 3-phosphate; enzyme: Glycerol-3-phosphate dehydrogenase [NAD(+)], cytoplasmic (GPD1)
2. Glycerol 3-phosphate + cis-Vaccenoyl-CoA => Coenzyme A + LPA(18:1(11Z)/0:0); enzyme: Dihydroxyacetone phosphate acyltransferase (GNPAT)
3. Oleoyl-CoA + LPA(18:1(11Z)/0:0) => Coenzyme A + PA(18:1(11Z)/18:1(9Z)); enzyme: 1-acyl-sn-glycerol-3-phosphate acyltransferase delta (AGPAT4)
4. Transport: PA(18:1(11Z)/18:1(9Z)) [Mitochondrial Outer Membrane] => PA(18:1(11Z)/18:1(9Z)) [Mitochondrial Inner Membrane]
5. Cytidine triphosphate + PA(18:1(11Z)/18:1(9Z)) => CDP-DG(18:1(11Z)/18:1(9Z)) + Pyrophosphate; enzyme: Phosphatidate cytidylyltransferase 2 (CDS2); EC 2.7.7.41
6. CDP-DG(18:1(11Z)/18:1(9Z)) + Glycerol 3-phosphate => Cytidine monophosphate + PGP(18:1(11Z)/18:1(9Z)); enzyme: CDP-diacylglycerol--glycerol-3-phosphate 3-phosphatidyltransferase, mitochondrial (PGS1); EC 2.7.8.5
7. PGP(18:1(11Z)/18:1(9Z)) + Water => PG(18:1(11Z)/18:1(9Z)) + Phosphate; enzyme: Protein tyrosine phosphatase, mitochondrial 1 (PTPMT1)
8. CDP-DG(18:1(11Z)/22:5(7Z,10Z,13Z,16Z,19Z)) + PG(18:1(11Z)/18:1(9Z)) => Cytidine monophosphate + CL(18:1(11Z)/18:1(9Z)/18:1(11Z)/22:5(7Z,10Z,13Z,16Z,19Z)); enzyme: CRLS1 protein (CRLS1)

## Linked pathways
Glycolysis via Dihydroxyacetone phosphate

## References
PMID 22409430, PMID 16305752, PMID 19393038